Ubiquinone and other terpenoid-quinone biosynthesis - vog
KEGG pathway vog00130
Organism: vog
The steps and any description are KEGG's general ones. This genome's genes are matched to them by orthology.
Only part of this genome's gene assignments is listed here.
Class: Metabolism > Metabolism of cofactors and vitamins

Ubiquinone (UQ), also called coenzyme Q, and plastoquinone (PQ) are electron carriers in oxidative phosphorylation and photosynthesis, respectively. The quinoid nucleus of ubiquinone is derived from the shikimate pathway; 4-hydroxybenzoate is directly formed from chorismate in bacteria, while it can be formed from either chorismate or tyrosine in yeast. The following biosynthesis of terpenoid moiety involves reactions of prenylation, decarboxylation, and three hydroxylations alternating with three methylations. The order of these reactions are somewhat different between bacteria and yeast. Phylloquinone (vitamin K1), menaquinone (vitamin K2), and tocopherol (vitamin E) are fat-soluble vitamins. Phylloquinone is a compound present in all photosynthetic plants serving as a cofactor for photosystem I-mediated electron transport. Menaquinone is an obligatory component of the electron-transfer pathway in bacteria.

Reactions
- 5-Methoxy-2-methyl-3-(all-trans-polyprenyl)benzene-1,4-diol => 3-Demethylubiquinol. 5-Methoxy-2-methyl-3-(all-trans-polyprenyl)benzene-1,4-diol + Reduced acceptor + Oxygen <=> 3-Demethylubiquinol + Acceptor + H2O (R12067, EC 1.14.99.60). Catalysed by 3-demethoxyubiquinol 3-hydroxylase: coq7 (LCH97_17190).
- Links 2-Polyprenyl-3-methyl-6-methoxy-1,4-benzoquinone and 2-Polyprenyl-3-methyl-5-hydroxy-6-methoxy-1,4-benzoquinone. 2-Polyprenyl-3-methyl-6-methoxy-1,4-benzoquinone + Reduced acceptor + Oxygen <=> 2-Polyprenyl-3-methyl-5-hydroxy-6-methoxy-1,4-benzoquinone + Acceptor + H2O (R08775, EC 1.14.13.-). Catalysed by 3-demethoxyubiquinol 3-hydroxylase: coq7.
- 3-(4-Hydroxyphenyl)pyruvate => Homogentisate. 3-(4-Hydroxyphenyl)pyruvate + Oxygen <=> Homogentisate + CO2 (R02521, EC 1.13.11.27). Catalysed by 4-hydroxyphenylpyruvate dioxygenase: hppD (LCH97_15550).
